EMBL GEMs Oceanobacillus picturae S1: Pyrimidine metabolism
Organism: Oceanobacillus picturae S1
4 reactions and 3 genes.
The model file names no subsystems; reactions are grouped by the subsystem or pathway that their identifiers have in BiGG, VMH, KEGG or MetaCyc, so a group may be only a fragment of its pathway.

1. DCMP deaminase, EC 3.5.4.12
   DCMP + H+ + H2O <-> DUMP + Ammonium  (cytosol)
   Genes: WP_036572480.1

2. Pyrimidine-nucleoside phosphorylase (cytosine), EC 2.4.2.2
   Cytosine + Alpha-D-Ribose 1-phosphate -> Cytidine + Phosphate  (cytosol)
   Genes: WP_036572733.1

3. ITP:cytidine 5'-phosphotransferase, EC 2.7.1.48
   Cytidine + ITP -> CMP + H+ + IDP  (cytosol)
   Genes: WP_036572385.1

4. Uridine kinase (ITP:Uridine), EC 2.7.1.48
   ITP + Uridine -> H+ + IDP + UMP  (cytosol)
   Genes: WP_036572385.1